Isoquinoline alkaloid biosynthesis in Pseudomonas aeruginosa
Subsystem of Pseudomonas_aeruginosa_RMI_SEED_model (liaochen1988/Source_code_for_Pseudomonas_Metabolomics_Paper), a genome-scale metabolic model of Pseudomonas aeruginosa. It holds 4 reactions and 2 genes.
The model file names no subsystems; reactions are grouped by the subsystem or pathway that their identifiers have in BiGG, VMH, KEGG or MetaCyc, so a group may be only a fragment of its pathway.

- S-Adenosyl-L-methionine + (S)-Coclaurine <-> S-Adenosyl-homocysteine + H+ + (S)-N-Methylcoclaurine in the cytosol_0. S-adenosyl-L-methionine:(S)-coclaurine-N-methyltransferase (EC 2.1.1.115, 2.1.1.140), encoded by fig|287.6626.peg.3633.
- 2 O2 + H+ + Isocorypalmine <-> 2 H2O2 + Columbamine in the cytosol_0. (S)-Tetrahydrocolumbamine:oxigen oxidoreductase (EC 1.3.3.8), encoded by fig|287.6626.peg.2083.
- 2 O2 + H+ + Tetrahydropalmatine <-> 2 H2O2 + Palmatine in the cytosol_0. tetrahydropalmatine:oxygen oxidoreductase (EC 1.3.3.8), encoded by fig|287.6626.peg.2083.
- 2 O2 + H+ + (S)-Canadine <-> 2 H2O2 + Berberine in the cytosol_0. (S)-Tetrahydroberberine:oxigen oxidoreductase (EC 1.3.3.8), encoded by fig|287.6626.peg.2083.